A KEGG organism pathway
Organism: Acanthopagrus latus (yellowfin seabream) (Eukaryotes > Animals > Fishes > other Teleostei) (part 2 of 13)
Derived from the reference map by orthology, which does not show that the pathway is active here.

[Reaction sequence 5]
15. (Glc)2 (GlcNAc)2 (Man)9 (PP-Dol)1 <=> (Glc)3 (GlcNAc)2 (Man)9 (PP-Dol)1. Dolichyl D-glucosyl phosphate + G10599 <=> Dolichyl phosphate + G00008 (R06264, EC 2.4.1.256). Catalysed by alpha-1,2-glucosyltransferase: alg10 (119032376).

[Reaction sequence 6]
1. Acetyl-CoA + Oxaloacetate <=> Citrate. Citrate + CoA <=> Acetyl-CoA + H2O + Oxaloacetate (R00351, EC 2.3.3.1). Catalysed by citrate synthase: cs (119023097).
2. Citrate <=> Isocitrate. Citrate <=> cis-Aconitate + H2O (R01325, EC 4.2.1.3). Catalysed by aconitate hydratase: aco2 (119010082), 119013636, aco1 (119027749). Then: Isocitrate <=> cis-Aconitate + H2O (R01900, EC 4.2.1.3). Catalysed by aconitate hydratase: aco2, 119013636, aco1. Alternatively: Citrate <=> Isocitrate (R01324, EC 4.2.1.3). Catalysed by aconitate hydratase: aco2, 119013636, aco1.
3. Isocitrate <=> 2-Oxoglutarate. Isocitrate + NADP+ <=> Oxalosuccinate + NADPH + H+ (R01899, EC 1.1.1.42). Catalysed by isocitrate dehydrogenase: 119017606, idh2 (119024070), idh1 (119025618). Then: Oxalosuccinate <=> 2-Oxoglutarate + CO2 (R00268, EC 1.1.1.42). Catalysed by isocitrate dehydrogenase: 119017606, idh2, idh1. Alternatively: Isocitrate + NADP+ <=> 2-Oxoglutarate + CO2 + NADPH + H+ (R00267, EC 1.1.1.42). Catalysed by isocitrate dehydrogenase: 119017606, idh2, idh1. Alternatively: Isocitrate + NAD+ <=> 2-Oxoglutarate + CO2 + NADH + H+ (R00709, EC 1.1.1.41). Catalysed by isocitrate dehydrogenase (NAD+): 119017547, idh3b (119020866), 119022691, idh3g (119022978), idh3a (119024159).
4. 2-Oxoglutarate + Enzyme N6-(lipoyl)lysine => [Dihydrolipoyllysine-residue succinyltransferase] S-succinyldihydrolipoyllysine. 2-Oxoglutarate + Thiamin diphosphate <=> 3-Carboxy-1-hydroxypropyl-ThPP + CO2 (R00621, EC 1.2.4.2). Catalysed by 2-oxoglutarate dehydrogenase E1 component: ogdha (119019509), ogdhb (119030625), ogdhl (119034101). Then: 3-Carboxy-1-hydroxypropyl-ThPP + Enzyme N6-(lipoyl)lysine <=> [Dihydrolipoyllysine-residue succinyltransferase] S-succinyldihydrolipoyllysine + Thiamin diphosphate (R03316, EC 1.2.4.2). Catalysed by 2-oxoglutarate dehydrogenase E1 component: ogdha, ogdhb, ogdhl. Alternatively: 2-Oxoglutarate + Enzyme N6-(lipoyl)lysine <=> [Dihydrolipoyllysine-residue succinyltransferase] S-succinyldihydrolipoyllysine + CO2 (R01700, EC 1.2.4.2). Catalysed by 2-oxoglutarate dehydrogenase E1 component: ogdha, ogdhb, ogdhl.
5. [Dihydrolipoyllysine-residue succinyltransferase] S-succinyldihydrolipoyllysine => Succinyl-CoA + Enzyme N6-(dihydrolipoyl)lysine. Succinyl-CoA + Enzyme N6-(dihydrolipoyl)lysine <=> CoA + [Dihydrolipoyllysine-residue succinyltransferase] S-succinyldihydrolipoyllysine (R02570, EC 2.3.1.61). Catalysed by 2-oxoglutarate dehydrogenase E2 component (dihydrolipoamide succinyltransferase): dlst (119004986), 119012065.
6. Enzyme N6-(dihydrolipoyl)lysine <=> Enzyme N6-(lipoyl)lysine. Enzyme N6-(dihydrolipoyl)lysine + NAD+ <=> Enzyme N6-(lipoyl)lysine + NADH + H+ (R07618, EC 1.8.1.4). Catalysed by dihydrolipoyl dehydrogenase: dldh (119025099).
7. Succinyl-CoA <=> Succinate. GTP + Succinate + CoA <=> GDP + Orthophosphate + Succinyl-CoA (R00432, EC 6.2.1.4). Catalysed by succinyl-CoA synthetase alpha subunit: suclg1 (119023098); succinyl-CoA synthetase beta subunit: suclg2 (119021587), sucla2 (119026146). Alternatively: ITP + Succinate + CoA <=> IDP + Orthophosphate + Succinyl-CoA (R00727, EC 6.2.1.4). Catalysed by succinyl-CoA synthetase alpha subunit: suclg1; succinyl-CoA synthetase beta subunit: suclg2, sucla2.
8. Succinate <=> Fumarate. Quinone + Succinate <=> Hydroquinone + Fumarate (R02164, EC 1.3.5.1). Catalysed by succinate dehydrogenase (ubiquinone) flavoprotein subunit: sdha (119006088); succinate dehydrogenase (ubiquinone) iron-sulfur subunit: sdhb (119020670), 119023556; succinate dehydrogenase (ubiquinone) cytochrome b560 subunit: sdhc (119011900); succinate dehydrogenase (ubiquinone) membrane anchor subunit: sdhdb (119011624).
9. Fumarate <=> (S)-Malate. (S)-Malate <=> Fumarate + H2O (R01082, EC 4.2.1.2). Catalysed by fumarate hydratase, class II: fh (119028989).
10. (S)-Malate <=> Oxaloacetate. (S)-Malate + NAD+ <=> Oxaloacetate + NADH + H+ (R00342, EC 1.1.1.37). Catalysed by malate dehydrogenase: 119022614, mdh1ab (119033547); malate dehydrogenase: mdh2 (119005751).

[Reaction sequence 7]
1. beta-D-Glucose 6-phosphate <=> D-Glucono-1,5-lactone 6-phosphate. beta-D-Glucose 6-phosphate + NADP+ <=> D-Glucono-1,5-lactone 6-phosphate + NADPH + H+ (R02736, EC 1.1.1.363, 1.1.1.49). Catalysed by glucose-6-phosphate 1-dehydrogenase: 119022545, 119022638; hexose-6-phosphate dehydrogenase: h6pd (119020448). Alternatively: beta-D-Glucose 6-phosphate + NAD+ <=> D-Glucono-1,5-lactone 6-phosphate + NADH + H+ (R10907, EC 1.1.1.363). Catalysed by glucose-6-phosphate 1-dehydrogenase: 119022545, 119022638.
2. D-Glucono-1,5-lactone 6-phosphate <=> 6-Phospho-D-gluconate. D-Glucono-1,5-lactone 6-phosphate + H2O <=> 6-Phospho-D-gluconate (R02035, EC 3.1.1.31). Catalysed by 6-phosphogluconolactonase: pgls (119014429); hexose-6-phosphate dehydrogenase: h6pd.
3. 6-Phospho-D-gluconate <=> D-Ribulose 5-phosphate. 6-Phospho-D-gluconate + NADP+ <=> D-Ribulose 5-phosphate + CO2 + NADPH + H+ (R01528, EC 1.1.1.44). Catalysed by 6-phosphogluconate dehydrogenase: pgd (119023607). Alternatively: 6-Phospho-D-gluconate + NAD+ <=> D-Ribulose 5-phosphate + CO2 + NADH + H+ (R10221, EC 1.1.1.343). Catalysed by 6-phosphogluconate dehydrogenase: pgd.
4. D-Ribulose 5-phosphate <=> D-Xylulose 5-phosphate (R01529, EC 5.1.3.1). Catalysed by ribulose-phosphate 3-epimerase: rpe (119026479).
5. From the product of step 3: D-Ribulose 5-phosphate <=> D-Ribose 5-phosphate. D-Ribose 5-phosphate <=> D-Ribulose 5-phosphate (R01056, EC 5.3.1.6). Catalysed by ribose 5-phosphate isomerase A: rpia (119034475).
6. D-Ribose 5-phosphate + D-Xylulose 5-phosphate <=> Sedoheptulose 7-phosphate + D-Glyceraldehyde 3-phosphate. Sedoheptulose 7-phosphate + D-Glyceraldehyde 3-phosphate <=> D-Ribose 5-phosphate + D-Xylulose 5-phosphate (R01641, EC 2.2.1.1). Catalysed by transketolase: 119021173, tktb (119022707), 119023580.
7. Sedoheptulose 7-phosphate + D-Glyceraldehyde 3-phosphate <=> D-Erythrose 4-phosphate + D-Fructose 6-phosphate (R08575, EC 2.2.1.2). Catalysed by transaldolase: taldo1 (119018612).
8. D-Erythrose 4-phosphate + D-Xylulose 5-phosphate <=> D-Fructose 6-phosphate + D-Glyceraldehyde 3-phosphate. D-Fructose 6-phosphate + D-Glyceraldehyde 3-phosphate <=> D-Erythrose 4-phosphate + D-Xylulose 5-phosphate (R01067, EC 2.2.1.1). Catalysed by transketolase: 119021173, tktb, 119023580.
9. D-Fructose 6-phosphate <=> alpha-D-Glucose 6-phosphate. alpha-D-Glucose 6-phosphate <=> D-Fructose 6-phosphate (R13199, EC 5.3.1.9). Catalysed by glucose-6-phosphate isomerase: gpib (119017515), gpia (119023823).
10. alpha-D-Glucose 6-phosphate <=> beta-D-Glucose 6-phosphate (R02739, EC 5.3.1.9). Catalysed by glucose-6-phosphate isomerase: gpib, gpia.

[Reaction sequence 8]
1. alpha-D-Glucose <=> alpha-D-Glucose 6-phosphate. ATP + alpha-D-Glucose <=> ADP + alpha-D-Glucose 6-phosphate (R01786, EC 2.7.1.1, 2.7.1.2). Catalysed by hexokinase: hkdc1 (119018798), 119018799, hk2 (119019461), 119024612, 119031006; glucokinase: gck (119019390). Alternatively: alpha-D-Glucose + ADP <=> alpha-D-Glucose 6-phosphate + AMP (R09085, EC 2.7.1.147). Catalysed by ADP-dependent glucokinase: adpgk2 (119018371), adpgk (119024730).
2. alpha-D-Glucose 6-phosphate <=> D-Fructose 6-phosphate. Reaction R13199 (gpib, gpia), as in step 9 of reaction sequence 7.
3. D-Fructose 6-phosphate <=> D-Fructose 1,6-bisphosphate. ATP + D-Fructose 6-phosphate <=> ADP + D-Fructose 1,6-bisphosphate (R00756, EC 2.7.1.11). Catalysed by 6-phosphofructokinase 1: pfkpa (119008560), 119011335, pfkmb (119021257), pfkma (119022537), pfkla (119025719).
4. D-Fructose 1,6-bisphosphate <=> Glycerone phosphate + D-Glyceraldehyde 3-phosphate (R01068, EC 4.1.2.13). Catalysed by fructose-bisphosphate aldolase, class I: aldob (119007963), aldoab (119010005), 119014402, aldocb (119031636), aldoca (119033775).
5. Glycerone phosphate <=> D-Glyceraldehyde 3-phosphate. D-Glyceraldehyde 3-phosphate <=> Glycerone phosphate (R01015, EC 5.3.1.1). Catalysed by triosephosphate isomerase (TIM): tpi1b (119006381), 119016912.
6. D-Glyceraldehyde 3-phosphate <=> 3-Phospho-D-glyceroyl phosphate. D-Glyceraldehyde 3-phosphate + Orthophosphate + NAD+ <=> 3-Phospho-D-glyceroyl phosphate + NADH + H+ (R01061, EC 1.2.1.12). Catalysed by glyceraldehyde 3-phosphate dehydrogenase (phosphorylating): gapdh (119006365), 119016622; glyceraldehyde-3-phosphate dehydrogenase (phosphorylating), spermatogenic: gapdhs (119006109).
7. 3-Phospho-D-glyceroyl phosphate <=> 3-Phospho-D-glycerate. ATP + 3-Phospho-D-glycerate <=> ADP + 3-Phospho-D-glyceroyl phosphate (R01512, EC 2.7.2.3). Catalysed by phosphoglycerate kinase: pgk1 (119030897).
8. 3-Phospho-D-glycerate <=> 2-Phospho-D-glycerate. 2-Phospho-D-glycerate <=> 3-Phospho-D-glycerate (R01518, EC 5.4.2.11). Catalysed by 2,3-bisphosphoglycerate-dependent phosphoglycerate mutase: pgam1b (119020620), pgam2 (119030316), 119033753; bisphosphoglycerate/phosphoglycerate mutase: bpgm (119023925).
9. 2-Phospho-D-glycerate <=> Phosphoenolpyruvate. 2-Phospho-D-glycerate <=> Phosphoenolpyruvate + H2O (R00658, EC 4.2.1.11). Catalysed by enolase 1/2/3: 119006335, eno2 (119016910), eno1b (119021704), eno1a (119023326), eno3 (119026704); enolase 4: eno4 (119033136).
10. Phosphoenolpyruvate <=> Pyruvate. ATP + Pyruvate <=> ADP + Phosphoenolpyruvate (R00200, EC 2.7.1.40). Catalysed by pyruvate kinase: pklr (119006069), pkma (119017700), 119023679.

[Reaction sequence 9]
1. Dolichyl phosphate D-mannose + [Protein]-L-serine <=> (Man)1 (Ser/Thr)1. Dolichyl phosphate D-mannose + [Protein]-L-serine <=> Dolichyl phosphate + G13027 (R07620, EC 2.4.1.109). Catalysed by dolichyl-phosphate-mannose-protein mannosyltransferase: pomt2 (119005182), pomt1 (119020318).
2. (Man)1 (Ser/Thr)1 <=> (GlcNAc)1 (Man)1 (Ser/Thr)1. UDP-N-acetyl-D-glucosamine + G13027 <=> UDP + G13087 (R11407, EC 2.4.1.312). Catalysed by protein O-mannose beta-1,4-N-acetylglucosaminyltransferase: pomgnt2 (119006150).
3. (GlcNAc)1 (Man)1 (Ser/Thr)1 <=> O-mannose core M3. G13087 + UDP-N-acetyl-D-galactosamine <=> O-mannose core M3 + UDP (R12292, EC 2.4.1.313). Catalysed by beta-1,3-N-acetylgalactosaminyltransferase 2: b3galnt2 (119034186).
4. O-mannose core M3 <=> Phospho-core M3. O-mannose core M3 + ATP <=> Phospho-core M3 + ADP (R12293, EC 2.7.1.183). Catalysed by glycoprotein-mannosyl O6-kinase: pomk (119030297).
5. New starting compound: CTP + D-Ribitol 5-phosphate <=> CDP-ribitol. CTP + D-Ribitol 5-phosphate <=> Diphosphate + CDP-ribitol (R02921, EC 2.7.7.40). Catalysed by D-ribitol-5-phosphate cytidylyltransferase: crppa (119006828).
6. CDP-ribitol + Phospho-core M3 <=> (GalNAc)1 (GlcNAc)1 (Man)1 (Rib-ol)1 (P)2 (Ser/Thr)1. Phospho-core M3 + CDP-ribitol <=> G13093 + CMP (R12294, EC 2.7.8.-). Catalysed by fukutin: fktn (119029554).
7. (GalNAc)1 (GlcNAc)1 (Man)1 (Rib-ol)1 (P)2 (Ser/Thr)1 <=> (GalNAc)1 (GlcNAc)1 (Man)1 (Rib-ol)2 (P)3 (Ser/Thr)1. G13093 + CDP-ribitol <=> G13094 + CMP (R12295, EC 2.7.8.-). Catalysed by fukutin-related protein: fkrp (119013711).
8. (GalNAc)1 (GlcNAc)1 (Man)1 (Rib-ol)2 (P)3 (Ser/Thr)1 <=> (GalNAc)1 (GlcNAc)1 (Man)1 (Rib-ol)2 (Xyl)1 (P)3 (Ser/Thr)1. UDP-D-xylose + G13094 <=> UDP + G13095 (R12244, EC 2.4.2.61). Catalysed by alpha-dystroglycan beta1,4-xylosyltransferase: rxylt1 (119024414).
9. (GalNAc)1 (GlcNAc)1 (Man)1 (Rib-ol)2 (Xyl)1 (P)3 (Ser/Thr)1 <=> (GalNAc)1 (GlcA)1 (GlcNAc)1 (Man)1 (Rib-ol)2 (Xyl)1 (P)3 (Ser/Thr)1. G13095 + UDP-D-glucuronate <=> G13096 + UDP (R12296, EC 2.4.1.-). Catalysed by beta-1,4-glucuronyltransferase 1: b4gat1 (119027601).
10. (GalNAc)1 (GlcA)1 (GlcNAc)1 (Man)1 (Rib-ol)2 (Xyl)1 (P)3 (Ser/Thr)1 <=> (GalNAc)1 (GlcA)1 (GlcNAc)1 (Man)1 (Rib-ol)2 (Xyl)2 (P)3 (Ser/Thr)1. G13096 + UDP-D-xylose <=> G13097 + UDP (R12297, EC 2.4.2.-). Catalysed by glycosyltransferase-like protein LARGE: large2 (119018177), large1 (119032803).
11. (GalNAc)1 (GlcA)1 (GlcNAc)1 (Man)1 (Rib-ol)2 (Xyl)2 (P)3 (Ser/Thr)1 <=> (GalNAc)1 (GlcA)2 (GlcNAc)1 (Man)1 (Rib-ol)2 (Xyl)2 (P)3 (Ser/Thr)1. G13097 + UDP-D-glucuronate <=> G13098 + UDP (R12298, EC 2.4.1.-). Catalysed by glycosyltransferase-like protein LARGE: large2, large1.

[Reaction sequence 10 (genes listed for only part of it)]
1. 5-Phospho-alpha-D-ribose 1-diphosphate + L-Glutamine <=> 5-Phosphoribosylamine. 5-Phosphoribosylamine + Diphosphate + L-Glutamate <=> L-Glutamine + 5-Phospho-alpha-D-ribose 1-diphosphate + H2O (R01072, EC 2.4.2.14). Catalysed by amidophosphoribosyltransferase: ppat (119029248).
2. 5-Phosphoribosylamine <=> 5'-Phosphoribosylglycinamide. ATP + 5-Phosphoribosylamine + Glycine <=> ADP + Orthophosphate + 5'-Phosphoribosylglycinamide (R04144, EC 6.3.4.13). Catalysed by phosphoribosylamine--glycine ligase / phosphoribosylglycinamide formyltransferase / phosphoribosylformylglycinamidine cyclo-ligase: gart (119015498).
3. 5'-Phosphoribosylglycinamide <=> 5'-Phosphoribosyl-N-formylglycinamide. 10-Formyltetrahydrofolate + 5'-Phosphoribosylglycinamide <=> Tetrahydrofolate + 5'-Phosphoribosyl-N-formylglycinamide (R04325, EC 2.1.2.2). Catalysed by phosphoribosylamine--glycine ligase / phosphoribosylglycinamide formyltransferase / phosphoribosylformylglycinamidine cyclo-ligase: gart.
4. 5'-Phosphoribosyl-N-formylglycinamide <=> 2-(Formamido)-N1-(5'-phosphoribosyl)acetamidine. ATP + 5'-Phosphoribosyl-N-formylglycinamide + L-Glutamine + H2O <=> ADP + Orthophosphate + 2-(Formamido)-N1-(5'-phosphoribosyl)acetamidine + L-Glutamate (R04463, EC 6.3.5.3). Catalysed by phosphoribosylformylglycinamidine synthase: pfas (119028172).
5. 2-(Formamido)-N1-(5'-phosphoribosyl)acetamidine <=> Aminoimidazole ribotide. ATP + 2-(Formamido)-N1-(5'-phosphoribosyl)acetamidine <=> ADP + Orthophosphate + Aminoimidazole ribotide (R04208, EC 6.3.3.1). Catalysed by phosphoribosylamine--glycine ligase / phosphoribosylglycinamide formyltransferase / phosphoribosylformylglycinamidine cyclo-ligase: gart.
6. Aminoimidazole ribotide <=> 5-Carboxyamino-1-(5-phospho-D-ribosyl)imidazole. Reaction R07404. No gene is listed for this step.
7. 5-Carboxyamino-1-(5-phospho-D-ribosyl)imidazole <=> 1-(5-Phospho-D-ribosyl)-5-amino-4-imidazolecarboxylate. Reaction R07405. No gene is listed for this step.
Alternative to steps 6-7: Aminoimidazole ribotide <=> 1-(5-Phospho-D-ribosyl)-5-amino-4-imidazolecarboxylate. 1-(5-Phospho-D-ribosyl)-5-amino-4-imidazolecarboxylate <=> Aminoimidazole ribotide + CO2 (R04209, EC 4.1.1.21). Catalysed by phosphoribosylaminoimidazole carboxylase / phosphoribosylaminoimidazole-succinocarboxamide synthase: 119029246, paics (119029249).
8. 1-(5-Phospho-D-ribosyl)-5-amino-4-imidazolecarboxylate <=> 1-(5'-Phosphoribosyl)-5-amino-4-(N-succinocarboxamide)-imidazole. ATP + 1-(5-Phospho-D-ribosyl)-5-amino-4-imidazolecarboxylate + L-Aspartate <=> ADP + Orthophosphate + 1-(5'-Phosphoribosyl)-5-amino-4-(N-succinocarboxamide)-imidazole (R04591, EC 6.3.2.6). Catalysed by phosphoribosylaminoimidazole carboxylase / phosphoribosylaminoimidazole-succinocarboxamide synthase: 119029246, paics.
9. 1-(5'-Phosphoribosyl)-5-amino-4-(N-succinocarboxamide)-imidazole <=> 1-(5'-Phosphoribosyl)-5-amino-4-imidazolecarboxamide. 1-(5'-Phosphoribosyl)-5-amino-4-(N-succinocarboxamide)-imidazole <=> Fumarate + 1-(5'-Phosphoribosyl)-5-amino-4-imidazolecarboxamide (R04559, EC 4.3.2.2). Catalysed by adenylosuccinate lyase: adsl (119013951).
10. 1-(5'-Phosphoribosyl)-5-amino-4-imidazolecarboxamide <=> 1-(5'-Phosphoribosyl)-5-formamido-4-imidazolecarboxamide. 10-Formyltetrahydrofolate + 1-(5'-Phosphoribosyl)-5-amino-4-imidazolecarboxamide <=> Tetrahydrofolate + 1-(5'-Phosphoribosyl)-5-formamido-4-imidazolecarboxamide (R04560, EC 2.1.2.3). Catalysed by phosphoribosylaminoimidazolecarboxamide formyltransferase / IMP cyclohydrolase: atic (119018758).
11. 1-(5'-Phosphoribosyl)-5-formamido-4-imidazolecarboxamide <=> IMP. IMP + H2O <=> 1-(5'-Phosphoribosyl)-5-formamido-4-imidazolecarboxamide (R01127, EC 3.5.4.10). Catalysed by phosphoribosylaminoimidazolecarboxamide formyltransferase / IMP cyclohydrolase: atic.

[Reaction sequence 11]
1. L-Lysine <=> N6-(L-1,3-Dicarboxypropyl)-L-lysine. N6-(L-1,3-Dicarboxypropyl)-L-lysine + NADP+ + H2O <=> L-Lysine + 2-Oxoglutarate + NADPH + H+ (R00716, EC 1.5.1.8). Catalysed by alpha-aminoadipic semialdehyde synthase: aass (119023863).
2. N6-(L-1,3-Dicarboxypropyl)-L-lysine <=> L-2-Aminoadipate 6-semialdehyde. N6-(L-1,3-Dicarboxypropyl)-L-lysine + NAD+ + H2O <=> L-Glutamate + L-2-Aminoadipate 6-semialdehyde + NADH + H+ (R02313, EC 1.5.1.9). Catalysed by alpha-aminoadipic semialdehyde synthase: aass.
3. L-2-Aminoadipate 6-semialdehyde <=> L-2-Aminoadipate. L-2-Aminoadipate 6-semialdehyde + NAD+ + H2O <=> L-2-Aminoadipate + NADH + H+ (R03102, EC 1.2.1.31). Catalysed by aldehyde dehydrogenase family 7 member A1: aldh7a1 (119028977). Alternatively: L-2-Aminoadipate 6-semialdehyde + NADP+ + H2O <=> L-2-Aminoadipate + NADPH + H+ (R03103, EC 1.2.1.31). Catalysed by aldehyde dehydrogenase family 7 member A1: aldh7a1.
4. L-2-Aminoadipate <=> 2-Oxoadipate. L-2-Aminoadipate + 2-Oxoglutarate <=> 2-Oxoadipate + L-Glutamate (R01939, EC 2.6.1.39). Catalysed by kynurenine/2-aminoadipate aminotransferase: aadat (119027604).
5. 2-Oxoadipate + Enzyme N6-(lipoyl)lysine => [Dihydrolipoyllysine-residue succinyltransferase] S-glutaryldihydrolipoyllysine. 2-Oxoadipate + Enzyme N6-(lipoyl)lysine <=> [Dihydrolipoyllysine-residue succinyltransferase] S-glutaryldihydrolipoyllysine + CO2 (R01940, EC 1.2.4.-). Catalysed by 2-oxoadipate dehydrogenase E1 component: dhtkd1 (119024840). Alternatively: 2-Oxoadipate + Thiamin diphosphate <=> 4-Carboxy-1-hydroxybutyryl-ThPP + CO2 (R13166, EC 1.2.4.-). Catalysed by 2-oxoadipate dehydrogenase E1 component: dhtkd1. Then: 4-Carboxy-1-hydroxybutyryl-ThPP + Enzyme N6-(lipoyl)lysine <=> [Dihydrolipoyllysine-residue succinyltransferase] S-glutaryldihydrolipoyllysine + Thiamin diphosphate (R13167, EC 1.2.4.-). Catalysed by 2-oxoadipate dehydrogenase E1 component: dhtkd1.
6. [Dihydrolipoyllysine-residue succinyltransferase] S-glutaryldihydrolipoyllysine => Glutaryl-CoA. Glutaryl-CoA + Enzyme N6-(dihydrolipoyl)lysine <=> CoA + [Dihydrolipoyllysine-residue succinyltransferase] S-glutaryldihydrolipoyllysine (R02571, EC 2.3.1.61). Catalysed by 2-oxoglutarate dehydrogenase E2 component (dihydrolipoamide succinyltransferase): dlst, 119012065.
Alternative to steps 5-6: 2-Oxoadipate <=> Glutaryl-CoA. 2-Oxoadipate + CoA + NAD+ <=> Glutaryl-CoA + CO2 + NADH + H+ (R01933, EC 1.2.1.-). Catalysed by dihydrolipoyl dehydrogenase: dldh; 2-oxoglutarate dehydrogenase E2 component (dihydrolipoamide succinyltransferase): dlst, 119012065; 2-oxoadipate dehydrogenase E1 component: dhtkd1.
7. New starting compound: Enzyme N6-(dihydrolipoyl)lysine <=> Enzyme N6-(lipoyl)lysine. Reaction R07618 (dldh), as in step 6 of reaction sequence 6.
8. From the product of step 6: Glutaryl-CoA <=> Crotonoyl-CoA. Glutaryl-CoA + Electron-transferring flavoprotein <=> Crotonoyl-CoA + Reduced electron-transferring flavoprotein + CO2 (R02488, EC 1.3.8.6). Catalysed by glutaryl-CoA dehydrogenase: gcdhb (119013686), 119018056.
9. Crotonoyl-CoA <=> (S)-3-Hydroxybutanoyl-CoA. Reaction R03026 (echs1, ehhadh, hadhab), as in step 26 of reaction sequence 2.
10. (S)-3-Hydroxybutanoyl-CoA <=> Acetoacetyl-CoA. Reaction R01975 (hadh, ehhadh), as in step 27 of reaction sequence 2.

[Reaction sequence 12 (genes listed for only part of it)]
1. L-Methionine <=> S-Adenosyl-L-methionine. Orthophosphate + Diphosphate + S-Adenosyl-L-methionine <=> ATP + L-Methionine + H2O (R00177, EC 2.5.1.6). Catalysed by S-adenosylmethionine synthetase: 119009819, mat2ab (119019832), mat2aa (119029446), mat2al (119029502), mat2b (119031092), mat1a (119033741).
2. S-Adenosyl-L-methionine <=> S-Adenosylmethioninamine. S-Adenosyl-L-methionine + H+ <=> S-Adenosylmethioninamine + CO2 (R00178, EC 4.1.1.50). Catalysed by S-adenosylmethionine decarboxylase: amd1 (119012442).
3. S-Adenosylmethioninamine <=> 5'-Methylthioadenosine. S-Adenosylmethioninamine + Putrescine <=> 5'-Methylthioadenosine + Spermidine (R01920, EC 2.5.1.16). Catalysed by spermidine synthase: srm (119023269).
4. 5'-Methylthioadenosine <=> 5-Methylthio-D-ribose. Reaction R01401. No gene is listed for this step.
5. 5-Methylthio-D-ribose <=> S-Methyl-5-thio-D-ribose 1-phosphate. Reaction R04143. No gene is listed for this step.
Alternative to steps 4-5: 5'-Methylthioadenosine <=> S-Methyl-5-thio-D-ribose 1-phosphate. 5'-Methylthioadenosine + Orthophosphate <=> Adenine + S-Methyl-5-thio-D-ribose 1-phosphate (R01402, EC 2.4.2.28). Catalysed by 5'-methylthioadenosine phosphorylase: mtap (119021268); purine-nucleoside/S-methyl-5'-thioadenosine phosphorylase / adenosine deaminase: lacc1 (119025560).
6. S-Methyl-5-thio-D-ribose 1-phosphate <=> S-Methyl-5-thio-D-ribulose 1-phosphate (R04420, EC 5.3.1.23). Catalysed by methylthioribose-1-phosphate isomerase: mri1 (119019117).
7. S-Methyl-5-thio-D-ribulose 1-phosphate <=> 2,3-Diketo-5-methylthiopentyl-1-phosphate. S-Methyl-5-thio-D-ribulose 1-phosphate <=> 2,3-Diketo-5-methylthiopentyl-1-phosphate + H2O (R07392, EC 4.2.1.109). Catalysed by methylthioribulose-1-phosphate dehydratase: 119018620.
8. 2,3-Diketo-5-methylthiopentyl-1-phosphate <=> 2-Hydroxy-3-keto-5-methylthiopentenyl-1-phosphate. Reaction R07393. No gene is listed for this step.
9. 2-Hydroxy-3-keto-5-methylthiopentenyl-1-phosphate <=> 1,2-Dihydroxy-5-(methylthio)pent-1-en-3-one. Reaction R07394. No gene is listed for this step.
Alternative to steps 8-9: 2,3-Diketo-5-methylthiopentyl-1-phosphate <=> 1,2-Dihydroxy-5-(methylthio)pent-1-en-3-one. 2,3-Diketo-5-methylthiopentyl-1-phosphate + H2O <=> 1,2-Dihydroxy-5-(methylthio)pent-1-en-3-one + Orthophosphate (R07395, EC 3.1.3.77). Catalysed by enolase-phosphatase E1: enoph1 (119029504).
10. 1,2-Dihydroxy-5-(methylthio)pent-1-en-3-one <=> 4-Methylthio-2-oxobutanoic acid. 1,2-Dihydroxy-5-(methylthio)pent-1-en-3-one + Oxygen <=> 4-Methylthio-2-oxobutanoic acid + Formate (R07364, EC 1.13.11.54). Catalysed by 1,2-dihydroxy-3-keto-5-methylthiopentene dioxygenase: adi1 (119004896).
11. 4-Methylthio-2-oxobutanoic acid <=> L-Methionine. 4-Methylthio-2-oxobutanoic acid + L-Glutamate <=> L-Methionine + 2-Oxoglutarate (R07396, EC 2.6.1.5). Catalysed by tyrosine aminotransferase: tat (119024125).

[Reaction sequence 13]
1. L-Leucine <=> 4-Methyl-2-oxopentanoate. L-Leucine + 2-Oxoglutarate <=> 4-Methyl-2-oxopentanoate + L-Glutamate (R01090, EC 2.6.1.42). Catalysed by branched-chain amino acid aminotransferase: bcat2 (119013281), bcat1 (119032090).
2. 4-Methyl-2-oxopentanoate + Enzyme N6-(lipoyl)lysine => [Dihydrolipoyllysine-residue (2-methylpropanoyl)transferase] S-(3-methylbutanoyl)dihydrolipoyllysine. 4-Methyl-2-oxopentanoate + Thiamin diphosphate <=> 3-Methyl-1-hydroxybutyl-ThPP + CO2 (R07601, EC 1.2.4.4). Catalysed by 2-oxoisovalerate dehydrogenase E1 component subunit alpha: bckdha (119033972); 2-oxoisovalerate dehydrogenase E1 component subunit beta: bckdhb (119006268). Then: 3-Methyl-1-hydroxybutyl-ThPP + Enzyme N6-(lipoyl)lysine <=> [Dihydrolipoyllysine-residue (2-methylpropanoyl)transferase] S-(3-methylbutanoyl)dihydrolipoyllysine + Thiamin diphosphate (R07602, EC 1.2.4.4). Catalysed by 2-oxoisovalerate dehydrogenase E1 component subunit alpha: bckdha; 2-oxoisovalerate dehydrogenase E1 component subunit beta: bckdhb.
3. [Dihydrolipoyllysine-residue (2-methylpropanoyl)transferase] S-(3-methylbutanoyl)dihydrolipoyllysine <=> 3-Methylbutanoyl-CoA + Enzyme N6-(dihydrolipoyl)lysine. 3-Methylbutanoyl-CoA + Enzyme N6-(dihydrolipoyl)lysine <=> CoA + [Dihydrolipoyllysine-residue (2-methylpropanoyl)transferase] S-(3-methylbutanoyl)dihydrolipoyllysine (R04097, EC 2.3.1.168). Catalysed by 2-oxoisovalerate dehydrogenase E2 component (dihydrolipoyl transacylase): dbt (119028802).
4. Enzyme N6-(dihydrolipoyl)lysine <=> Enzyme N6-(lipoyl)lysine. Reaction R07618 (dldh), as in step 6 of reaction sequence 6.
5. From the product of step 3: 3-Methylbutanoyl-CoA <=> 3-Methylcrotonyl-CoA. 3-Methylbutanoyl-CoA + FAD <=> 3-Methylcrotonyl-CoA + FADH2 (R04095, EC 1.3.8.4, 1.3.8.7). Catalysed by acyl-CoA dehydrogenase: acadm; isovaleryl-CoA dehydrogenase: ivd (119004375).
6. 3-Methylcrotonyl-CoA <=> 3-Methylglutaconyl-CoA. ATP + 3-Methylcrotonyl-CoA + HCO3- <=> ADP + Orthophosphate + 3-Methylglutaconyl-CoA (R04138, EC 6.4.1.4). Catalysed by 3-methylcrotonyl-CoA carboxylase alpha subunit: mccc1 (119028005); 3-methylcrotonyl-CoA carboxylase beta subunit: mccc2 (119020162), si:ch211-198n5.11 (119028096).
7. 3-Methylglutaconyl-CoA <=> (S)-3-Hydroxy-3-methylglutaryl-CoA. (S)-3-Hydroxy-3-methylglutaryl-CoA <=> 3-Methylglutaconyl-CoA + H2O (R02085, EC 4.2.1.18). Catalysed by methylglutaconyl-CoA hydratase: auh (119029501).
8. (S)-3-Hydroxy-3-methylglutaryl-CoA <=> Acetoacetate. (S)-3-Hydroxy-3-methylglutaryl-CoA <=> Acetyl-CoA + Acetoacetate (R01360, EC 4.1.3.4). Catalysed by hydroxymethylglutaryl-CoA lyase: hmgcl (119004725), hmgcll1 (119033638).

[Reaction sequence 14]
1. Oxaloacetate <=> Phosphoenolpyruvate. GTP + Oxaloacetate <=> GDP + Phosphoenolpyruvate + CO2 (R00431, EC 4.1.1.32). Catalysed by phosphoenolpyruvate carboxykinase (GTP): pck2 (119009152), pck1 (119021905). Alternatively: ITP + Oxaloacetate <=> IDP + Phosphoenolpyruvate + CO2 (R00726, EC 4.1.1.32). Catalysed by phosphoenolpyruvate carboxykinase (GTP): pck2, pck1.
2. Phosphoenolpyruvate <=> 2-Phospho-D-glycerate. Reaction R00658 (119006335, eno2, eno1b, eno1a, eno3, eno4), as in step 9 of reaction sequence 8.
3. 2-Phospho-D-glycerate <=> 3-Phospho-D-glycerate. Reaction R01518 (pgam1b, pgam2, 119033753, bpgm), as in step 8 of reaction sequence 8.
4. 3-Phospho-D-glycerate <=> 3-Phospho-D-glyceroyl phosphate. Reaction R01512 (pgk1), as in step 7 of reaction sequence 8.
5. 3-Phospho-D-glyceroyl phosphate <=> D-Glyceraldehyde 3-phosphate. Reaction R01061 (gapdh, 119016622, gapdhs), as in step 6 of reaction sequence 8.
6. D-Glyceraldehyde 3-phosphate <=> Glycerone phosphate. Reaction R01015 (tpi1b, 119016912), as in step 5 of reaction sequence 8.
7. Glycerone phosphate + D-Glyceraldehyde 3-phosphate <=> D-Fructose 1,6-bisphosphate. Reaction R01068 (aldob, aldoab, 119014402, aldocb, aldoca), as in step 4 of reaction sequence 8.
8. D-Fructose 1,6-bisphosphate <=> D-Fructose 6-phosphate. D-Fructose 1,6-bisphosphate + H2O <=> D-Fructose 6-phosphate + Orthophosphate (R00762, EC 3.1.3.11). Catalysed by fructose-1,6-bisphosphatase I: 119019197, fbp2 (119019198), fbp1b (119029403).

[Reaction sequence 15]
1. (GlcNAc)3 (Man)5 (Asn)1 <=> (GlcNAc)3 (Man)3 (Asn)1. G00013 + 2 H2O <=> G00014 + 2 alpha-D-Mannose (R05984, EC 3.2.1.114). Catalysed by alpha-mannosidase II: man2a2 (119024918), man2a1 (119030211).
2. (GlcNAc)3 (Man)3 (Asn)1 <=> (GlcNAc)4 (Man)3 (Asn)1. UDP-N-acetyl-D-glucosamine + G00014 <=> UDP + G00015 (R05985, EC 2.4.1.143). Catalysed by alpha-1,6-mannosyl-glycoprotein beta-1,2-N-acetylglucosaminyltransferase: mgat2 (119012696), si:ch73-91k6.2 (119012778).
3. (GlcNAc)4 (Man)3 (Asn)1 <=> (GlcNAc)5 (Man)3 (Asn)1. UDP-N-acetyl-D-glucosamine + G00015 <=> UDP + G00019 (R05986, EC 2.4.1.144). Catalysed by beta-1,4-mannosyl-glycoprotein beta-1,4-N-acetylglucosaminyltransferase: mgat3b (119014772).
4. From the product of step 2: (GlcNAc)4 (Man)3 (Asn)1 <=> (GlcNAc)5 (Man)3 (Asn)1. UDP-N-acetyl-D-glucosamine + G00015 <=> UDP + G00020 (R05987, EC 2.4.1.145). Catalysed by alpha-1,3-mannosylglycoprotein beta-1,4-N-acetylglucosaminyltransferase A/B: zgc:154054 (119007303), mgat4b (119007597), mgat4a (119025352).
5. (GlcNAc)5 (Man)3 (Asn)1 <=> (GlcNAc)6 (Man)3 (Asn)1. UDP-N-acetyl-D-glucosamine + G00020 <=> UDP + G00021 (R05991, EC 2.4.1.155). Catalysed by alpha-1,3(6)-mannosylglycoprotein beta-1,6-N-acetyl-glucosaminyltransferase: mgat5 (119015474), 119026392; mannosyl alpha-1,6-glycoprotein beta-1,6-N-acetyl-glucosaminyltransferase, isozyme B: 119014582, 119026502.
6. (GlcNAc)6 (Man)3 (Asn)1 <=> (GlcNAc)7 (Man)3 (Asn)1. UDP-N-acetyl-D-glucosamine + G00021 <=> UDP + G00022 (R05992, EC 2.4.1.201). Catalysed by alpha-1,3-mannosylglycoprotein beta-1,4-N-acetylglucosaminyltransferase C: zgc:101663 (119022130), 119024189, 119025165.
7. From the product of step 2: (GlcNAc)4 (Man)3 (Asn)1 <=> Core fucose. GDP-L-fucose + G00015 <=> GDP + Core fucose (R05988, EC 2.4.1.68). Catalysed by glycoprotein 6-alpha-L-fucosyltransferase: fut8b (119012426).
8. Core fucose <=> (Gal)2 (GlcNAc)4 (LFuc)1 (Man)3 (Asn)1. 2 UDP-D-galactose + Core fucose <=> 2 UDP + G00017 (R05989, EC 2.4.1.38). Catalysed by beta-1,4-galactosyltransferase 1: b4galt1l (119007174), 119008242; beta-1,4-galactosyltransferase 2: b4galt2 (119011737); beta-1,4-galactosyltransferase 3: si:dkey-199f5.8 (119005906), b4galt3 (119022289).
9. (Gal)2 (GlcNAc)4 (LFuc)1 (Man)3 (Asn)1 <=> DS 3. 2 CMP-N-acetylneuraminate + G00017 <=> 2 CMP + DS 3 (R05990, EC 2.4.3.1). Catalysed by beta-galactoside alpha-2,6-sialyltransferase (sialyltransferase 1): st6gal1 (119030859).

[Reaction sequence 16]
1. AMP <=> IMP. AMP + H2O <=> IMP + Ammonia (R00181, EC 3.5.4.6). Catalysed by AMP deaminase: ampd3a (119017753), 119020765, ampd1 (119022657), ampd2b (119022683), ampd3b (119024026).
2. IMP <=> Inosine. IMP + H2O <=> Inosine + Orthophosphate (R01126, EC 3.1.3.5). Catalysed by 5'-nucleotidase: 119004752, 119009308, 119013039, nt5c1aa (119014250), nt5c2b (119021456), 119023901, nt5c2l1 (119030562), nt5c2a (119033496); 5'-nucleotidase: nt5e (119013129), 119034433.
3. From the substrate of step 1: AMP <=> Adenosine. AMP + H2O <=> Adenosine + Orthophosphate (R00183, EC 3.1.3.5). Catalysed by 5'-nucleotidase: 119004752, 119009308, 119013039, nt5c1aa, nt5c2b, 119023901, nt5c2l1, nt5c2a; 5'-nucleotidase: nt5e, 119034433.
4. Adenosine <=> Inosine. Adenosine + H2O <=> Inosine + Ammonia (R01560, EC 3.5.4.4). Catalysed by adenosine deaminase: ada (119022353); purine-nucleoside/S-methyl-5'-thioadenosine phosphorylase / adenosine deaminase: lacc1; adenosine deaminase CECR1: ada2a (119023869), ada2b (119032423).
5. Inosine <=> Hypoxanthine. Inosine + Orthophosphate <=> Hypoxanthine + alpha-D-Ribose 1-phosphate (R01863, EC 2.4.2.1). Catalysed by purine-nucleoside phosphorylase: pnp4b (119005370), 119011677, pnp4a (119020724), pnp6 (119024991), pnp5a (119027856); purine-nucleoside/S-methyl-5'-thioadenosine phosphorylase / adenosine deaminase: lacc1.

This pathway is Metabolic pathways - Acanthopagrus latus (yellowfin seabream).
KEGG pathway alat01100
